Alanine and aspartate metabolism in Salmonella enterica subsp enterica serovar Pomona str ATCC 10729
Subsystem of AGORA2 Salmonella enterica subsp enterica serovar Pomona str ATCC 10729, a genome-scale metabolic model of Salmonella enterica subsp enterica serovar Pomona str ATCC 10729, version 2.01. It holds 12 reactions and 20 genes.

reaction | equation | compartment | EC | gene rule | PMID
ALAR: Alanine Racemase | L-alanine <=> D-alanine | cytosol | 5.1.1.1 | 941188.3.4223.peg or 941188.3.4311.peg | -
ALAALA: D-alanine--D-alanine ligase (EC 6.3.2.4) | 2 D-alanine + ATP => ADP + D-Alanyl-D-alanine + H+ + phosphate | cytosol | 6.3.2.4 | - | -
DAAD: D-Amino acid dehydrogenase | D-alanine + FAD + H2O => FADH2 + Ammonium + Pyruvate | cytosol | 1.4.99.1 | SEEPO729_RS09865 or WP_001266935.1 | -
NACASPAH: N-Acetyl-L-Aspartate Amidohydrolase | N-acetyl-L-aspartate(2-) + H2O => Acetate + L-aspartate | cytosol | 3.5.1.15 | SEEPO729_RS12620 | -
ARGSS: Argininosuccinate Synthase | L-aspartate + ATP + L-citrulline => AMP + N(omega)-(L-Arginino)succinate + H+ + Diphosphate | cytosol | 6.3.4.5 | 941188.3.731_23.peg | -
ARGSL: Argininosuccinate Lyase | N(omega)-(L-Arginino)succinate <=> L-arginine + Fumarate | cytosol | 4.3.2.1 | 941188.3.2009_25.peg or 941188.3.768_26.peg | -
ASNS1: Asparagine Synthase (Glutamine-Hydrolysing) | L-aspartate + ATP + L-glutamine + H2O => AMP + L-asparagine + L-glutamate + H+ + Diphosphate | cytosol | 6.3.5.4 | 941188.3.1118_11.peg | -
ASPNH4L: L Aspartate ammonia ligase ADP forming | L-aspartate + ATP + Ammonium <=> ADP + L-asparagine + H+ + phosphate | cytosol | - | SEEPO729_RS03510 | -
r0127: L-Asparagine Amidohydrolase / Cyanoamino Acid Metabolism / Nitrogen Metabolism Ec:3.5.1.1 Ec:3.5.1.38 | L-asparagine + H2O => L-aspartate + Ammonium | cytosol | 3.5.1.38 | 941188.3.1419_15.peg or 941188.3.1790_15.peg or 941188.3.3398_16.peg | -
ASNS2: asparagine synthetase | L-aspartate + ATP + Ammonium => AMP + L-asparagine + H+ + Diphosphate | cytosol | 6.3.1.1 | 941188.3.4273.peg | -
ASPT: L-aspartase | L-aspartate => Fumarate + Ammonium | cytosol | 4.3.1.1 | WP_000069440.1 or SEEPO729_RS20270 | -
ASPTA: Aspartate Transaminase | 2-Oxoglutarate + L-aspartate <=> L-glutamate + Oxaloacetate | cytosol | 2.6.1.1 | 941188.3.117.peg or 941188.3.2131.peg or 941188.3.2449.peg or 941188.3.640.peg | -